Pathway: Phenazine biosynthesis - Burkholderia glumae LMG 2196 = ATCC 33617
KEGG pathway bgu00405
Organism: Burkholderia glumae LMG 2196 = ATCC 33617 (Prokaryotes > Bacteria > Betaproteobacteria > Burkholderia)
Derived from the reference map by orthology, which does not show that the pathway is active here.
Only part of this genome's gene assignments is listed here.
Class: Metabolism > Biosynthesis of other secondary metabolites

Pyocyanine biosynthesis, chorismate => pyocyanine (module M00835, partly present):
Step 1: Chorismate => 2-Amino-2-deoxyisochorismate. 2-Amino-2-deoxyisochorismate + L-Glutamate <=> Chorismate + L-Glutamine (R08956, EC 2.6.1.86). Catalysed by 2-amino-4-deoxychorismate synthase: KS03_4991.
Step 2: 2-Amino-2-deoxyisochorismate => (5S,6S)-6-Amino-5-hydroxycyclohexa-1,3-diene-1-carboxylate. 2-Amino-2-deoxyisochorismate + H2O <=> (5S,6S)-6-Amino-5-hydroxycyclohexa-1,3-diene-1-carboxylate + Pyruvate (R11463, EC 3.3.2.15). Catalysed by trans-2,3-dihydro-3-hydroxyanthranilic acid synthase: KS03_4992.
Step 3: (5S,6S)-6-Amino-5-hydroxycyclohexa-1,3-diene-1-carboxylate <=> (1R,6S)-6-Amino-5-oxocyclohex-2-ene-1-carboxylate (R09707, EC 5.3.3.17). Catalysed by trans-2,3-dihydro-3-hydroxyanthranilate isomerase: phzF (KS03_4990).
Step 4: (1R,6S)-6-Amino-5-oxocyclohex-2-ene-1-carboxylate => (1R,5aS,6R)-4a-Hydroxy-1,4,4a,5,5a,6,9,10a-octahydrophenazine-1,6-dicarboxylate. 2 (1R,6S)-6-Amino-5-oxocyclohex-2-ene-1-carboxylate <=> (1R,5aS,6R)-4a-Hydroxy-1,4,4a,5,5a,6,9,10a-octahydrophenazine-1,6-dicarboxylate + H2O (R11568). Catalysed by phenazine biosynthesis protein: phzB2 (KS03_4993).
Step 5: (1R,5aS,6R)-4a-Hydroxy-1,4,4a,5,5a,6,9,10a-octahydrophenazine-1,6-dicarboxylate => (1R,6R)-1,4,5,5a,6,9-Hexahydrophenazine-1,6-dicarboxylate. (1R,5aS,6R)-4a-Hydroxy-1,4,4a,5,5a,6,9,10a-octahydrophenazine-1,6-dicarboxylate <=> (1R,6R)-1,4,5,5a,6,9-Hexahydrophenazine-1,6-dicarboxylate + H2O (R11569). Catalysed by phenazine biosynthesis protein: phzB2.
Step 6: (1R,6R)-1,4,5,5a,6,9-Hexahydrophenazine-1,6-dicarboxylate => (1R,10aS)-1,4,10,10a-Tetrahydrophenazine-1-carboxylate. (1R,6R)-1,4,5,5a,6,9-Hexahydrophenazine-1,6-dicarboxylate + Oxygen <=> (1R,10aS)-1,4,10,10a-Tetrahydrophenazine-1-carboxylate + Hydrogen peroxide + CO2 (R11570). Non-enzymatic.
Step 7: (1R,10aS)-1,4,10,10a-Tetrahydrophenazine-1-carboxylate => (10aS)-10,10a-Dihydrophenazine-1-carboxylate. (1R,10aS)-1,4,10,10a-Tetrahydrophenazine-1-carboxylate + Oxygen <=> (10aS)-10,10a-Dihydrophenazine-1-carboxylate + Hydrogen peroxide (R11491, EC 1.10.3.16). Catalysed by dihydrophenazinedicarboxylate synthase: phzG (KS03_4989).
Step 8: (10aS)-10,10a-Dihydrophenazine-1-carboxylate <=> 5,10-Dihydrophenazine-1-carboxylate (R11576). Non-enzymatic.
Step 9: 5,10-Dihydrophenazine-1-carboxylate => Phenazine-1-carboxylate. 5,10-Dihydrophenazine-1-carboxylate + Oxygen <=> Phenazine-1-carboxylate + Hydrogen peroxide (R11577). Non-enzymatic.
Step 10: Phenazine-1-carboxylate => 5-Methylphenazine-1-carboxylate. Reaction R11533.
Step 11: 5-Methylphenazine-1-carboxylate => Pyocyanine. Reaction R11346.

Further reactions:
  Chorismate => Anthranilate. Chorismate + L-Glutamine <=> Anthranilate + Pyruvate + L-Glutamate (R00986, EC 4.1.3.27). Catalysed by anthranilate synthase component I: trpE (KS03_1365), KS03_4778; anthranilate synthase component II: KS03_1363, trpG (KS03_4779).
  (1R,6R)-1,4,5,5a,6,9-Hexahydrophenazine-1,6-dicarboxylate => (1R,10aS)-1,4,10,10a-Tetrahydrophenazine-1,6-dicarboxylate. (1R,6R)-1,4,5,5a,6,9-Hexahydrophenazine-1,6-dicarboxylate + Oxygen <=> (1R,10aS)-1,4,10,10a-Tetrahydrophenazine-1,6-dicarboxylate + Hydrogen peroxide (R11489, EC 1.10.3.16). Catalysed by dihydrophenazinedicarboxylate synthase: phzG.
  (1R,10aS)-1,4,10,10a-Tetrahydrophenazine-1,6-dicarboxylate => (5aS)-5,5a-Dihydrophenazine-1,6-dicarboxylate. (1R,10aS)-1,4,10,10a-Tetrahydrophenazine-1,6-dicarboxylate + Oxygen <=> (5aS)-5,5a-Dihydrophenazine-1,6-dicarboxylate + Hydrogen peroxide (R11490, EC 1.10.3.16). Catalysed by dihydrophenazinedicarboxylate synthase: phzG.
  (1R)-1,4,5,10-Tetrahydrophenazine-1-carboxylate => 5,10-Dihydrophenazine-1-carboxylate. (1R)-1,4,5,10-Tetrahydrophenazine-1-carboxylate + Oxygen <=> 5,10-Dihydrophenazine-1-carboxylate + Hydrogen peroxide (R11492, EC 1.10.3.16). Catalysed by dihydrophenazinedicarboxylate synthase: phzG.
